SRR9219861.asm1 (Gibbons-Lab/2021_microbiome_course_data): Alternate Carbon and Nitrogen source, D Amino acids Metabolism
Organism: an organism or community that the file does not name
9 reactions and 2 genes.
The model file names no subsystems; reactions are grouped by the subsystem or pathway that their identifiers have in BiGG, VMH, KEGG or MetaCyc, so a group may be only a fragment of its pathway.

- FAD + H2O + D Valine + 2 H+ → 3-Methyl-2-oxobutanoate + FADH2 + Ammonium in the cytosol. D Amino acid dehydrogenase  val D, encoded by k141_17_21.
- D-Arginine + FAD + H2O → 2-Oxoarginine + FADH2 + Ammonium in the cytosol. D Amino acid dehydrogenase  arg D, encoded by k141_17_21.
- FAD + H2O + D-Ornithine → 5-Amino-2-oxopentanoate + FADH2 + Ammonium in the cytosol. D Amino acid dehydrogenase  orn D, encoded by k141_17_21.
- FAD + D-Proline → 1-Pyrroline-2-carboxylate + FADH2 in the cytosol. D Amino acid dehydrogenase  pro D, encoded by k141_17_21.
- 1-Pyrroline-2-carboxylate + 2 H+ + NADPH → NADP+ + L-Proline in the cytosol. Delta1 piperideine 2 carboxylate reductase, no gene assigned.
- FAD + H2O + D-Serine → FADH2 + Hydroxypyruvate + Ammonium in the cytosol. D Amino acid dehydrogenase  ser D, encoded by k141_17_21.
- L-Cysteine ⇌ D-Cysteine in the cytosol. Cysteine racemase, encoded by k141_82_20.
- L-Methionine ⇌ D-Methionine in the cytosol. Methionine racemase, encoded by k141_82_20.
- FAD + H2O + D-Methionine → 2-keto-4-methylthiobutyrate + FADH2 + Ammonium in the cytosol. D Amino acid dehydrogenase  D met, encoded by k141_17_21.